Cell Envelope Biosynthesis in an organism or community that the file does not name
Subsystem of ModelinRefCondition_lipidX_c (bgoli/cbmpy-dev), a genome-scale metabolic model of an organism or community that the file does not name. It holds 70 reactions.
The model file names no subsystems; reactions are grouped by the subsystem or pathway that their identifiers have in BiGG, VMH, KEGG or MetaCyc, so a group may be only a fragment of its pathway.

reaction | equation | compartment | EC | gene rule | PMID
GF6PTA: glutamine-fructose-6-phosphate transaminase | L-Glutamine + D-Fructose 6-phosphate => L-Glutamate + D-Glucosamine 6-phosphate | cytosol | 2.6.1.16 | - | -
PGAMT: phosphoglucosamine mutase | D-Glucosamine 1-phosphate <=> D-Glucosamine 6-phosphate | cytosol | 5.4.2.10 | - | -
GLUR: glutamate racemase | D-Glutamate <=> L-Glutamate | cytosol | 5.1.1.3 | - | -
3OAR40: 3-oxoacyl-[acyl-carrier-protein] reductase (n-C4_0) | H+ + Nicotinamide adenine dinucleotide phosphate - reduced + Acetoacetyl-ACP <=> (3R)-3-Hydroxyacyl-[acyl-carrier protein] + Nicotinamide adenine dinucleotide phosphate | cytosol | 1.1.1.100 | - | -
3HAD40: 3-hydroxyacyl-[acyl-carrier-protein] dehydratase (n-C4_0) | (3R)-3-Hydroxyacyl-[acyl-carrier protein] => H2O + But-2-enoyl-[acyl-carrier protein] | cytosol | 4.2.1.58 | - | -
EAR40y: enoyl-[acyl-carrier-protein] reductase (NADPH) (n-C4_0) | H+ + But-2-enoyl-[acyl-carrier protein] + Nicotinamide adenine dinucleotide phosphate - reduced => Nicotinamide adenine dinucleotide phosphate + Butyryl-ACP (n-C4_0ACP) | cytosol | 2.3.1.86 | - | -
3OAS60: 3-oxoacyl-[acyl-carrier-protein] synthase (n-C6_0) | H+ + Malonyl-[acyl-carrier protein] + Butyryl-ACP (n-C4_0ACP) => CO2 + 3-Oxohexanoyl-[acyl-carrier protein] + acyl carrier protein | cytosol | 2.3.1.86 | - | -
3OAR60: 3-oxoacyl-[acyl-carrier-protein] reductase (n-C6_0) | H+ + Nicotinamide adenine dinucleotide phosphate - reduced + 3-Oxohexanoyl-[acyl-carrier protein] <=> (R)-3-Hydroxyhexanoyl-[acyl-carrier protein] + Nicotinamide adenine dinucleotide phosphate | cytosol | 1.1.1.100, 2.3.1.-, 2.3.1.85 | - | -
3HAD60: 3-hydroxyacyl-[acyl-carrier-protein] dehydratase (n-C6_0) | (R)-3-Hydroxyhexanoyl-[acyl-carrier protein] => H2O + trans-Hex-2-enoyl-[acyl-carrier protein] | cytosol | 2.3.1.-, 2.3.1.85, 2.3.1.86 | - | -
EAR60y: enoyl-[acyl-carrier-protein] reductase (NADPH) (n-C6_0) | H+ + trans-Hex-2-enoyl-[acyl-carrier protein] + Nicotinamide adenine dinucleotide phosphate - reduced => Nicotinamide adenine dinucleotide phosphate + Hexanoyl-ACP (n-C6_0ACP) | cytosol | 2.3.1.86 | - | -
3OAS80: 3-oxoacyl-[acyl-carrier-protein] synthase (n-C8_0) | H+ + Malonyl-[acyl-carrier protein] + Hexanoyl-ACP (n-C6_0ACP) => CO2 + 3-Oxooctanoyl-[acyl-carrier protein] + acyl carrier protein | cytosol | 2.3.1.86 | - | -
3OAR80: 3-oxoacyl-[acyl-carrier-protein] reductase (n-C8_0) | H+ + Nicotinamide adenine dinucleotide phosphate - reduced + 3-Oxooctanoyl-[acyl-carrier protein] <=> (R)-3-Hydroxyoctanoyl-[acyl-carrier protein] + Nicotinamide adenine dinucleotide phosphate | cytosol | 1.1.1.100, 2.3.1.-, 2.3.1.85 | - | -
3HAD80: 3-hydroxyacyl-[acyl-carrier-protein] dehydratase (n-C8_0) | (R)-3-Hydroxyoctanoyl-[acyl-carrier protein] => H2O + trans-Oct-2-enoyl-[acyl-carrier protein] | cytosol | 2.3.1.-, 2.3.1.85, 2.3.1.86 | - | -
EAR80y: enoyl-[acyl-carrier-protein] reductase (NADPH) (n-C8_0) | H+ + trans-Oct-2-enoyl-[acyl-carrier protein] + Nicotinamide adenine dinucleotide phosphate - reduced => Nicotinamide adenine dinucleotide phosphate + Octanoyl-ACP (n-C8_0ACP) | cytosol | 2.3.1.86 | - | -
3OAS100: 3-oxoacyl-[acyl-carrier-protein] synthase (n-C10_0) | H+ + Malonyl-[acyl-carrier protein] + Octanoyl-ACP (n-C8_0ACP) => CO2 + 3-Oxodecanoyl-[acyl-carrier protein] + acyl carrier protein | cytosol | 2.3.1.86 | - | -
3OAR100: 3-oxoacyl-[acyl-carrier-protein] reductase (n-C10_0) | H+ + 3-Oxodecanoyl-[acyl-carrier protein] + Nicotinamide adenine dinucleotide phosphate - reduced <=> (R)-3-Hydroxydecanoyl-[acyl-carrier protein] + Nicotinamide adenine dinucleotide phosphate | cytosol | 1.1.1.100, 2.3.1.-, 2.3.1.85 | - | -
3HAD100: 3-hydroxyacyl-[acyl-carrier-protein] dehydratase (n-C10_0) | (R)-3-Hydroxydecanoyl-[acyl-carrier protein] => H2O + trans-Dec-2-enoyl-[acyl-carrier protein] | cytosol | 2.3.1.-, 2.3.1.85, 2.3.1.86 | - | -
EAR100y: enoyl-[acyl-carrier-protein] reductase (NADPH) (n-C10_0) | H+ + trans-Dec-2-enoyl-[acyl-carrier protein] + Nicotinamide adenine dinucleotide phosphate - reduced => Nicotinamide adenine dinucleotide phosphate + Decanoyl-ACP (n-C10_0ACP) | cytosol | 2.3.1.86 | - | -
3OAS120: 3-oxoacyl-[acyl-carrier-protein] synthase (n-C12_0) | H+ + Malonyl-[acyl-carrier protein] + Decanoyl-ACP (n-C10_0ACP) => CO2 + 3-Oxododecanoyl-[acyl-carrier protein] + acyl carrier protein | cytosol | 2.3.1.86 | - | -
3OAR120: 3-oxoacyl-[acyl-carrier-protein] reductase (n-C12_0) | H+ + Nicotinamide adenine dinucleotide phosphate - reduced + 3-Oxododecanoyl-[acyl-carrier protein] <=> (R)-3-Hydroxydodecanoyl-[acyl-carrier protein] + Nicotinamide adenine dinucleotide phosphate | cytosol | 1.1.1.100, 2.3.1.-, 2.3.1.85 | - | -
3HAD120: 3-hydroxyacyl-[acyl-carrier-protein] dehydratase (n-C12_0) | (R)-3-Hydroxydodecanoyl-[acyl-carrier protein] => H2O + trans-Dodec-2-enoyl-[acyl-carrier protein] | cytosol | 2.3.1.-, 2.3.1.85, 2.3.1.86 | - | -
EAR120y: enoyl-[acyl-carrier-protein] reductase (NADPH) (n-C12_0) | H+ + trans-Dodec-2-enoyl-[acyl-carrier protein] + Nicotinamide adenine dinucleotide phosphate - reduced => Nicotinamide adenine dinucleotide phosphate + Dodecanoyl-ACP (n-C12_0ACP) | cytosol | 2.3.1.86 | - | -
3OAS140: 3-oxoacyl-[acyl-carrier-protein] synthase (n-C14_0) | H+ + Malonyl-[acyl-carrier protein] + Dodecanoyl-ACP (n-C12_0ACP) => CO2 + 3-Oxotetradecanoyl-[acyl-carrier protein] + acyl carrier protein | cytosol | 2.3.1.86 | - | -
3OAR140: 3-oxoacyl-[acyl-carrier-protein] reductase (n-C14_0) | H+ + Nicotinamide adenine dinucleotide phosphate - reduced + 3-Oxotetradecanoyl-[acyl-carrier protein] => (R)-3-Hydroxytetradecanoyl-[acyl-carrier protein] + Nicotinamide adenine dinucleotide phosphate | cytosol | 1.1.1.100, 2.3.1.-, 2.3.1.85 | - | -
3HAD140: 3-hydroxyacyl-[acyl-carrier-protein] dehydratase (n-C14_0) | (R)-3-Hydroxytetradecanoyl-[acyl-carrier protein] => H2O + trans-Tetradec-2-enoyl-[acyl-carrier protein] | cytosol | 2.3.1.-, 2.3.1.85, 2.3.1.86 | - | -
EAR140y: enoyl-[acyl-carrier-protein] reductase (NADPH) (n-C14_0) | H+ + trans-Tetradec-2-enoyl-[acyl-carrier protein] + Nicotinamide adenine dinucleotide phosphate - reduced => Nicotinamide adenine dinucleotide phosphate + Myristoyl-ACP (n-C14_0ACP) | cytosol | 2.3.1.86 | - | -
3OAS160: 3-oxoacyl-[acyl-carrier-protein] synthase (n-C16_0) | H+ + Malonyl-[acyl-carrier protein] + Myristoyl-ACP (n-C14_0ACP) => CO2 + 3-Oxohexadecanoyl-[acyl-carrier protein] + acyl carrier protein | cytosol | 2.3.1.86 | - | -
3OAR160: 3-oxoacyl-[acyl-carrier-protein] reductase (n-C16_0) | H+ + Nicotinamide adenine dinucleotide phosphate - reduced + 3-Oxohexadecanoyl-[acyl-carrier protein] <=> R-3-hydroxypalmitoyl-[acyl-carrier protein] + Nicotinamide adenine dinucleotide phosphate | cytosol | 1.1.1.100, 2.3.1.-, 2.3.1.85 | - | -
3HAD160: 3-hydroxyacyl-[acyl-carrier-protein] dehydratase (n-C16_0) | R-3-hydroxypalmitoyl-[acyl-carrier protein] => H2O + trans-Hexadec-2-enoyl-[acyl-carrier protein] | cytosol | 2.3.1.-, 2.3.1.85, 2.3.1.86 | - | -
EAR160y: enoyl-[acyl-carrier-protein] reductase (NADPH) (n-C16_0) | H+ + trans-Hexadec-2-enoyl-[acyl-carrier protein] + Nicotinamide adenine dinucleotide phosphate - reduced => Nicotinamide adenine dinucleotide phosphate + Palmitoyl-ACP (n-C16_0ACP) | cytosol | 1.3.1.10 | - | -
3OAS180: 3-oxoacyl-[acyl-carrier-protein] synthase (n-C18_0) | H+ + Malonyl-[acyl-carrier protein] + Palmitoyl-ACP (n-C16_0ACP) => CO2 + 3-Oxooctadecanoyl-[acyl-carrier protein] + acyl carrier protein | cytosol | 2.3.1.41 | - | -
3OAR180: 3-oxoacyl-[acyl-carrier-protein] reductase (n-C18_0) | H+ + Nicotinamide adenine dinucleotide phosphate - reduced + 3-Oxooctadecanoyl-[acyl-carrier protein] => (R)-3-Hydroxyoctadecanoyl-[acyl-carrier protein] + Nicotinamide adenine dinucleotide phosphate | cytosol | 1.1.1.100 | - | -
3HAD180: 3-hydroxyacyl-[acyl-carrier-protein] dehydratase (n-C18_0) | (R)-3-Hydroxyoctadecanoyl-[acyl-carrier protein] => H2O + trans-octadec-2-enoyl-[acyl-carrier protein] | cytosol | 2.3.1.-, 4.2.1.-, 4.2.1.61 | - | -
EAR180y: enoyl-[acyl-carrier-protein] reductase (NADPH) (n-C18_0) | H+ + trans-octadec-2-enoyl-[acyl-carrier protein] + Nicotinamide adenine dinucleotide phosphate - reduced => Nicotinamide adenine dinucleotide phosphate + Octadecanoyl-ACP (n-C18_0ACP) | cytosol | 1.3.1.10 | - | -
T2DECAI: trans-2-decenoyl-ACP isomerase | trans-Dec-2-enoyl-[acyl-carrier protein] <=> cis-dec-3-enoyl-[acyl-carrier protein] (n-C10_1) | cytosol | - | - | -
3OAS121: 3-oxoacyl-[acyl-carrier-protein] synthase (n-C12_1) | H+ + Malonyl-[acyl-carrier protein] + cis-dec-3-enoyl-[acyl-carrier protein] (n-C10_1) => CO2 + 3-oxo-cis-dodec-5-enoyl-[acyl-carrier protein] + acyl carrier protein | cytosol | 2.3.1.41 | - | -
3OAR121: 3-oxoacyl-[acyl-carrier-protein] reductase (n-C12_1) | H+ + Nicotinamide adenine dinucleotide phosphate - reduced + 3-oxo-cis-dodec-5-enoyl-[acyl-carrier protein] => (R)-3-hydroxy-cis-dodec-5-enoyl-[acyl-carrier protein] + Nicotinamide adenine dinucleotide phosphate | cytosol | 1.1.1.100 | - | -
3HAD121: 3-hydroxyacyl-[acyl-carrier-protein] dehydratase (n-C12_1) | (R)-3-hydroxy-cis-dodec-5-enoyl-[acyl-carrier protein] => H2O + trans-3-cis-5-dodecenoyl-[acyl-carrier protein] | cytosol | 4.2.1.61 | - | -
EAR121y: enoyl-[acyl-carrier-protein] reductase (NADPH) (n-C12_1) | H+ + trans-3-cis-5-dodecenoyl-[acyl-carrier protein] + Nicotinamide adenine dinucleotide phosphate - reduced => Nicotinamide adenine dinucleotide phosphate + cis-dodec-5-enoyl-[acyl-carrier protein] (n-C12_1) | cytosol | 1.3.1.10 | - | -
3OAS141: 3-oxoacyl-[acyl-carrier-protein] synthase (n-C14_1) | H+ + Malonyl-[acyl-carrier protein] + cis-dodec-5-enoyl-[acyl-carrier protein] (n-C12_1) => CO2 + 3-oxo-cis-myristol-7-eoyl-[acyl-carrier protein] + acyl carrier protein | cytosol | 2.3.1.41 | - | -
3OAR141: 3-oxoacyl-[acyl-carrier-protein] reductase (n-C14_1) | H+ + Nicotinamide adenine dinucleotide phosphate - reduced + 3-oxo-cis-myristol-7-eoyl-[acyl-carrier protein] => (R)-3-hydroxy-cis-myristol-7-eoyl-[acyl-carrier protein] + Nicotinamide adenine dinucleotide phosphate | cytosol | 1.1.1.100 | - | -
3HAD141: 3-hydroxyacyl-[acyl-carrier-protein] dehydratase (n-C14_1) | (R)-3-hydroxy-cis-myristol-7-eoyl-[acyl-carrier protein] => H2O + trans-3-cis-7-myristoleoyl-[acyl-carrier protein] | cytosol | 4.2.1.61 | - | -
EAR141y: enoyl-[acyl-carrier-protein] reductase (NADPH) (n-C14_1) | H+ + trans-3-cis-7-myristoleoyl-[acyl-carrier protein] + Nicotinamide adenine dinucleotide phosphate - reduced => Nicotinamide adenine dinucleotide phosphate + cis-tetradec-7-enoyl-[acyl-carrier protein] (n-C14_1) | cytosol | 1.3.1.10 | - | -
3OAS161: 3-oxoacyl-[acyl-carrier-protein] synthase (n-C16_1) | H+ + Malonyl-[acyl-carrier protein] + cis-tetradec-7-enoyl-[acyl-carrier protein] (n-C14_1) => CO2 + 3-oxo-cis-palm-9-eoyl-[acyl-carrier protein] + acyl carrier protein | cytosol | 2.3.1.41 | - | -
3OAR161: 3-oxoacyl-[acyl-carrier-protein] reductase (n-C16_1) | H+ + Nicotinamide adenine dinucleotide phosphate - reduced + 3-oxo-cis-palm-9-eoyl-[acyl-carrier protein] => (R)-3-hydroxy-cis-palm-9-eoyl-[acyl-carrier protein] + Nicotinamide adenine dinucleotide phosphate | cytosol | 1.1.1.100 | - | -
3HAD161: 3-hydroxyacyl-[acyl-carrier-protein] dehydratase (n-C16_1) | (R)-3-hydroxy-cis-palm-9-eoyl-[acyl-carrier protein] => H2O + trans-3-cis-9-palmitoleoyl-[acyl-carrier protein] | cytosol | 4.2.1.61 | - | -
EAR161y: enoyl-[acyl-carrier-protein] reductase (NADPH) (n-C16_1) | H+ + trans-3-cis-9-palmitoleoyl-[acyl-carrier protein] + Nicotinamide adenine dinucleotide phosphate - reduced => Nicotinamide adenine dinucleotide phosphate + cis-hexadec-9-enoyl-[acyl-carrier protein] (n-C16_1) | cytosol | 1.3.1.10 | - | -
3OAS181: 3-oxoacyl-[acyl-carrier-protein] synthase (n-C18_1) | H+ + Malonyl-[acyl-carrier protein] + cis-hexadec-9-enoyl-[acyl-carrier protein] (n-C16_1) => CO2 + 3-oxo-cis-vacc-11-enoyl-[acyl-carrier protein] + acyl carrier protein | cytosol | 2.3.1.179 | - | -
3OAR181: 3-oxoacyl-[acyl-carrier-protein] reductase (n-C18_1) | H+ + Nicotinamide adenine dinucleotide phosphate - reduced + 3-oxo-cis-vacc-11-enoyl-[acyl-carrier protein] => (R)-3-hydroxy-cis-vacc-11-enoyl-[acyl-carrier protein] + Nicotinamide adenine dinucleotide phosphate | cytosol | 1.1.1.100 | - | -
3HAD181: 3-hydroxyacyl-[acyl-carrier-protein] dehydratase (n-C18_1) | (R)-3-hydroxy-cis-vacc-11-enoyl-[acyl-carrier protein] => H2O + trans-3-cis-11-vacceoyl-[acyl-carrier protein] | cytosol | 4.2.1.61 | - | -
EAR181y: enoyl-[acyl-carrier-protein] reductase (NADPH) (n-C18_1) | H+ + trans-3-cis-11-vacceoyl-[acyl-carrier protein] + Nicotinamide adenine dinucleotide phosphate - reduced => Nicotinamide adenine dinucleotide phosphate + cis-octadec-11-enoyl-[acyl-carrier protein] (n-C18_1) | cytosol | 1.3.1.10 | - | -
ALAALAr: D-alanine-D-alanine ligase (reversible) | ATP + 2 D-Alanine <=> ADP + H+ + Phosphate + D-Alanyl-D-alanine | cytosol | 6.3.2.4 | - | -
UGMDDS: UDP-N-acetylmuramoyl-L-alanyl-D-glutamyl-meso-2,6-diaminopimeloyl-D-alanyl-D-alanine synthetase | ATP + D-Alanyl-D-alanine + UDP-N-acetylmuramoyl-L-alanyl-D-gamma-glutamyl-meso-2,6-diaminopimelate => ADP + H+ + Phosphate + UDP-N-acetylmuramoyl-L-alanyl-D-glutamyl-meso-2,6-diaminopimeloyl-D-alanyl-D-alanine | cytosol | 6.3.2.10 | - | -
PAPPT3: phospho-N-acetylmuramoyl-pentapeptide-transferase (meso-2,6-diaminopimelate) | Undecaprenyl phosphate + UDP-N-acetylmuramoyl-L-alanyl-D-glutamyl-meso-2,6-diaminopimeloyl-D-alanyl-D-alanine => UMP + Undecaprenyl-diphospho-N-acetylmuramoyl-L-alanyl-D-glutamyl-meso-2,6-diaminopimeloyl-D-alanyl-D-alanine | cytosol | 2.7.8.13 | - | -
UAGPT3: UDP-N-acetylglucosamine-N-acetylmuramyl-(pentapeptide)pyrophosphoryl-undecaprenol N-acetylglucosamine transferase | Undecaprenyl-diphospho-N-acetylmuramoyl-L-alanyl-D-glutamyl-meso-2,6-diaminopimeloyl-D-alanyl-D-alanine + UDP-N-acetyl-D-glucosamine => H+ + UDP + Undecaprenyl-diphospho-N-acetylmuramoyl-(N-acetylglucosamine)-L-ala-D-glu-meso-2,6-diaminopimeloyl-D-ala-D-ala | cytosol | 2.4.1.227 | - | -
MAN1PT2: mannose-1-phosphate guanylyltransferase(GDP) | H+ + GDP + D-Mannose 1-phosphate => Phosphate + GDP-D-mannose | cytosol | 2.7.7.22 | - | -
GMAND: GDP-D-mannose dehydratase | GDP-D-mannose => H2O + GDP-4-dehydro-6-deoxy-D-mannose | cytosol | 4.2.1.47 | - | -
UDCPDP: undecaprenyl-diphosphatase | H2O + Undecaprenyl diphosphate => H+ + Phosphate + Undecaprenyl phosphate | cytosol | - | - | -
G1PTT: glucose-1-phosphate thymidylyltransferase | H+ + dTTP + D-Glucose 1-phosphate => Diphosphate + dTDPglucose | cytosol | 2.7.7.24 | - | -
TDPGDH: dTDPglucose 4,6-dehydratase | dTDPglucose => H2O + dTDP-4-dehydro-6-deoxy-D-glucose | cytosol | 4.2.1.46 | - | -
TDPDRE: dTDP-4-dehydrorhamnose 3,5-epimerase | dTDP-4-dehydro-6-deoxy-D-glucose => dTDP-4-dehydro-6-deoxy-L-mannose | cytosol | 5.1.3.13 | - | -
TDPDRR: dTDP-4-dehydrorhamnose reductase | H+ + Nicotinamide adenine dinucleotide phosphate - reduced + dTDP-4-dehydro-6-deoxy-L-mannose => Nicotinamide adenine dinucleotide phosphate + dTDP-L-rhamnose | cytosol | 1.1.1.133 | - | -
MI1PP: myo-inositol 1-phosphatase | H2O + 1D-myo-Inositol 1-phosphate => Phosphate + myo-Inositol | cytosol | 3.1.3.25 | - | -
G1PACT: glucosamine-1-phosphate N-acetyltransferase | Acetyl-CoA + D-Glucosamine 1-phosphate => H+ + Coenzyme A + N-Acetyl-D-glucosamine 1-phosphate | cytosol | 2.3.1.157, 2.3.1.4 | - | -
UAGDP: UDP-N-acetylglucosamine diphosphorylase | H+ + UTP + N-Acetyl-D-glucosamine 1-phosphate => Diphosphate + UDP-N-acetyl-D-glucosamine | cytosol | 2.7.7.23 | - | -
UAGCVT: UDP-N-acetylglucosamine 1-carboxyvinyltransferase | Phosphoenolpyruvate + UDP-N-acetyl-D-glucosamine => Phosphate + UDP-N-acetyl-3-O-(1-carboxyvinyl)-D-glucosamine | cytosol | 2.5.1.7 | - | -
UAPGR: UDP-N-acetylenolpyruvoylglucosamine reductase | H+ + Nicotinamide adenine dinucleotide phosphate - reduced + UDP-N-acetyl-3-O-(1-carboxyvinyl)-D-glucosamine => Nicotinamide adenine dinucleotide phosphate + UDP-N-acetylmuramate | cytosol | 1.3.1.98 | - | -
UAMAS: UDP-N-acetylmuramoyl-L-alanine synthetase | ATP + L-Alanine + UDP-N-acetylmuramate => ADP + H+ + Phosphate + UDP-N-acetylmuramoyl-L-alanine | cytosol | 6.3.2.8 | - | -
UAMAGS: UDP-N-acetylmuramoyl-L-alanyl-D-glutamate synthetase | ATP + D-Glutamate + UDP-N-acetylmuramoyl-L-alanine => ADP + H+ + Phosphate + UDP-N-acetylmuramoyl-L-alanyl-D-glutamate | cytosol | 6.3.2.9 | - | -
UAAGDS: UDP-N-acetylmuramoyl-L-alanyl-D-glutamyl-meso-2,6-diaminopimelate synthetase | ATP + meso-2,6-Diaminoheptanedioate + UDP-N-acetylmuramoyl-L-alanyl-D-glutamate => ADP + H+ + Phosphate + UDP-N-acetylmuramoyl-L-alanyl-D-gamma-glutamyl-meso-2,6-diaminopimelate | cytosol | 6.3.2.13 | - | -